1528099.142 (emmamglass/ProbioticsAndWomensHealth): Fatty Acid Degradation
Organism: Lawsonella clevelandensis
3 reactions and 7 genes.
The model file names no subsystems; reactions are grouped by the subsystem or pathway that their identifiers have in BiGG, VMH, KEGG or MetaCyc, so a group may be only a fragment of its pathway.
Identifiers like mes:Meso_1317 are KEGG genes, often of other species, which seem to stand in for this genome's matching genes.

reaction | equation | compartment | EC | gene rule | PMID
rxn05871_c: primary_alcohol:NAD+ oxidoreductase | 1-Alcohol + NAD ⇌ RCHO + NADH + H+ | cytosol | 1.1.1.1, 1.1.1.71 | mes:Meso_1317 or lbj:LBJ_2359 | -
rxn31412_c: Butanoyl-CoA:oxygen 2-oxidoreductase | Butyryl-CoA + FAD ⇌ Crotonyl-CoA + FADH2 | cytosol | 1.3.3.6, 1.3.8.1, 1.3.99.- | ctc:CTC_01387 | -
rxn34630_c: Probable Enoyl-Coa Hydratase/Isomerase | H2O + Crotonyl-CoA ⇌ (S)-3-Hydroxybutyryl-CoA | cytosol | 4.2.1.-, 4.2.1.17, 4.2.1.55 | cbq:AL705_02340 or dex:HWD60_13890 or cbq:AL705_01485 or dit:C3V38_00930 | -

Genes: mes:Meso_1317, lbj:LBJ_2359, ctc:CTC_01387, cbq:AL705_02340, dex:HWD60_13890, cbq:AL705_01485, dit:C3V38_00930